SRR9220399.asm1 (Gibbons-Lab/2021_microbiome_course_data): Cell Wall/Membrane/Envelope Metabolism
Organism: an organism or community that the file does not name
3 reactions and 3 genes.
The model file names no subsystems; reactions are grouped by the subsystem or pathway that their identifiers have in BiGG, VMH, KEGG or MetaCyc, so a group may be only a fragment of its pathway.

- H2O + 1D-myo-Inositol 1-phosphate → Myo-Inositol + Phosphate in the cytosol. Myo-inositol 1-phosphatase, encoded by k141_248_17.
- N-Acetyl-D-glucosamine 1-phosphate + UTP + H+ → Diphosphate + UDP-N-acetyl-D-glucosamine in the cytosol. UDP-N-acetylglucosamine diphosphorylase, encoded by k141_31_15.
- Phosphoenolpyruvate + UDP-N-acetyl-D-glucosamine → Phosphate + UDP-N-acetyl-3-O-(1-carboxyvinyl)-D-glucosamine in the cytosol. UDP-N-acetylglucosamine 1-carboxyvinyltransferase, encoded by k141_115_117.